Path2Models BMID000000142036: Selenocompound metabolism
Organism: Danio rerio
11 reactions and 13 genes.
The model assigns no subsystems; reactions are grouped by the KEGG pathway of their KEGG reaction, so a group may be only a fragment of its pathway. Arrows are two-way because the pipeline did not curate directions.

1. Hydrogen selenide:NADP+ oxidoreductase (MNXR15372_i), EC 1.8.1.2, 1.8.1.9
   2 H(+) + 3 H2O + 3 NADP(+) + hydrogen selenide <=> 5 H(+) + selenous acid + 3 NADPH  (intracellular)
   Genes: txnrd3

2. ATP:selenide, water phosphotransferase (MNXR4805_i), EC 2.7.9.3
   H2O + ATP + hydrogen selenide <=> H(+) + selenophosphate + AMP + phosphate  (intracellular)
   Genes: sephs1 or sephs3

3. selenophosphate:O-phospho-L-seryl-tRNA(Sec) selenium transferase (MNXR60697_i), EC 2.9.1.2
   selenophosphate + H2O + O-Phosphoseryl-tRNA(Sec) <=> 2 phosphate + L-selenocysteinyl-tRNA(Sec)  (intracellular)
   Genes: sepsecs

4. L-methionine:methylselenopyruvate aminotransferase (MNXR61129_i), EC 2.6.1.-
   Se-methyl-L-selenocysteine zwitterion + 4-methylthio-2-oxobutanoate <=> Methylselenopyruvate + L-methionine zwitterion  (intracellular)
   Genes: kyat3.2 or kyat3.2

5. L-selenocysteine selenide-lyase (L-alanine-forming) (MNXR57189_i), EC 4.4.1.16
   H(+) + L-alanine zwitterion + an oxidized electron acceptor + hydrogen selenide <=> AH2 + L-selenocysteine zwitterion  (intracellular)
   Genes: scly

6. ATP:selenate adenylyltransferase (MNXR55908_i), EC 2.7.7.4
   2 H(+) + selenic acid + ATP <=> 2 H(+) + diphosphate(3-) + adenosine 5'-phosphoselenate  (intracellular)
   Genes: papss1 or papss2a or papss2b

7. Selenomethionine:tRNAMet ligase (AMP-forming) (MNXR59708_i), EC 6.1.1.10
   diphosphate(3-) + AMP + Sem-tRNA(Met) <=> L-selenomethionine + ATP + tRNA(Met)  (intracellular)
   Genes: mars1 or mars2

8. Selenomethionine methanethiol-lyase (deaminating) (MNXR59707_i), EC 4.4.1.1, 4.4.1.11
   NH4(+) + 2-oxobutanoate + methylselenol <=> L-selenomethionine + H2O  (intracellular)
   Genes: cth

9. 5-methyltetrahydropteroyltri-L-glutamate:L-selenohomocysteine Se-methyltransferase (MNXR61122_i), EC 2.1.1.13, 2.1.1.14
   5 H(+) + L-selenomethionine + tetrahydropteroyltri-L-glutamate(4-) <=> 5 H(+) + selenohomocysteine + 5-methyltetrahydropteroyltri-L-glutamate(4-)  (intracellular)
   Genes: mtr

10. Se-methyl-L-selenocysteine methaneselenol-lyase (deaminating; pyruvate-forming) (MNXR61123_i), EC 4.4.1.16
   H2O + Se-methyl-L-selenocysteine zwitterion <=> NH4(+) + pyruvate + methylselenol  (intracellular)
   Genes: scly

11. methaneselenol:NADP+ oxidoreductase (MNXR61128_i), EC 1.8.1.9
   2 H2O + 2 NADP(+) + methylselenol <=> 2 H(+) + Methylselenic acid + 2 NADPH  (intracellular)
   Genes: txnrd3

Genes: txnrd3, sephs1, sephs3, mars1, mars2, kyat3.2, sepsecs, cth, scly, papss1, papss2a, papss2b, mtr